One subsystem of AGORA2 Pseudomonas aeruginosa UCBPP PA14, a genome-scale metabolic model of Pseudomonas aeruginosa UCBPP PA14, version 2.01: 3 reactions and 6 genes.
Reactions are grouped by the subsystem they have in other AGORA2 strains.

1. 2-dehydro-3-deoxy-6-phosphogalactonate aldolase, EC 4.1.2.21
   2-Dehydro-3-deoxy-D-galactonate 6-phosphate ⇌ Glyceraldehyde 3-phosphate + Pyruvate  (cytoplasm)
   Genes: WP_003099587.1 or PA14_RS03040
   MetaNetX MNXR55208

2. UTP-Glucose-1-Phosphate Uridylyltransferase, EC 2.7.7.9
   D-Glucose 1-phosphate + H+ + UTP ⇌ Diphosphate + UDPglucose  (cytoplasm)
   Genes: WP_003088639.1 or PA14_RS15585
   MetaNetX MNXR69105

3. UDPglucose 4-Epimerase, EC 5.1.3.2
   UDPglucose ⇌ UDP-D-galactose(2-)  (cytoplasm)
   Genes: PA14_RS29920 or PA14_RS04550
   KEGG R00291; MetaNetX MNXR105057

Genes: WP_003099587.1, PA14_RS03040, WP_003088639.1, PA14_RS15585, PA14_RS29920, PA14_RS04550

Subsystem: Galactose metabolism